One subsystem of Path2Models BMID000000141321, a genome-scale metabolic model of Rhodospirillum rubrum (strain ATCC 11170 / NCIB 8255): 10 reactions and 5 genes.
The model assigns no subsystems; reactions are grouped by the KEGG pathway of their KEGG reaction, so a group may be only a fragment of its pathway. Arrows are two-way because the pipeline did not curate directions.

reaction | equation | compartment | EC | gene rule | PMID
3-methylcrotonyl-CoA:acetyl-CoA C-acyltransferase | CoA + 5-methyl-3-oxo-4-hexenoyl-CoA <-> acetyl-CoA(4-) + 3-methylbut-2-enoyl-CoA | intracellular | 2.3.1.16 | Rru_A1310 | -
7-methyl-3-oxo-6-octenoyl-CoA:acetyl-CoA C-acyltransferase | CoA + 7-methyl-3-oxooct-6-enoyl-CoA OK <-> acetyl-CoA(4-) + 5-methylhex-4-enoyl-CoA | intracellular | 2.3.1.-, 2.3.1.16 | Rru_A1310 | -
R08092 | FADH2 + (2E)-5-methylhexa-2,4-dienoyl-CoA <-> 5-methylhex-4-enoyl-CoA + FAD | intracellular | 1.3.99.- | Rru_A0435 | -
3-hydroxy-5-methylhex-4-enoyl-CoA hydro-lyase | H2O + (2E)-5-methylhexa-2,4-dienoyl-CoA <-> 3-hydroxy-5-methylhex-4-enoyl-CoA | intracellular | 4.2.1.-, 4.2.1.17 | Rru_A3801 | -
3-hydroxy-3-(4-methylpent-3-en-1-yl)glutaryl-CoA acetate-lyase (7-methyl-3-oxooct-6-enoyl-CoA-forming) | 4 H(+) + acetate + 7-methyl-3-oxooct-6-enoyl-CoA OK <-> 4 H(+) + 3-hydroxy-3-(4-methylpent-3-en-1-yl)glutaryl-CoA(5-) | intracellular | 4.1.3.26, 4.1.3.4 | Rru_A1940 | -
R08087 | H2O + (R)-(+)-citronellal + NAD(+) <-> H(+) + H(+) + NADH(2-) + citronellate | intracellular | 1.2.1.- | Rru_A1306 | -
R08096 | H2O + (S)-(-)-citronellal + NAD(+) <-> H(+) + H(+) + NADH(2-) + citronellate | intracellular | 1.2.1.- | Rru_A1306 | -
alcohol dehydrogenase [NAD(P)+] | (R)-(+)-citronellol + NAD(+) <-> H(+) + NADH(2-) + (R)-(+)-citronellal | intracellular | 1.1.1.- | Rru_A1306 | -
R08084 | H(+) + (R)-(+)-citronellal + NADPH <-> NADP(+) + (R)-(+)-citronellol | intracellular | 1.1.1.183 | Rru_A1306 | -
alcohol dehydrogenase [NAD(P)+] | H(+) + NADH(2-) + (S)-(-)-citronellal <-> NAD(+) + (S)-(-)-citronellol | intracellular | 1.1.1.- | Rru_A1306 | -

Subsystem: Geraniol degradation